Tyrosine metabolism in Escherichia coli str. K-12 substr. MG1655
Subsystem of Path2Models BMID000000140222, a genome-scale metabolic model of Escherichia coli str. K-12 substr. MG1655. It holds 8 reactions and 9 genes.
The model assigns no subsystems; reactions are grouped by the KEGG pathway of their KEGG reaction, so a group may be only a fragment of its pathway. Arrows are two-way because the pipeline did not curate directions.

1. Succinate-semialdehyde:NADP+ oxidoreductase, EC 1.2.1.16, 1.2.1.79
   2 H(+) + succinate(2-) + NADPH <-> 4-oxobutanoate + H2O + NADP(+)  (intracellular)
   Genes: gabD

2. Succinate-semialdehyde:NAD+ oxidoreductase, EC 1.2.1.16, 1.2.1.24
   2 H(+) + NADH(2-) + succinate(2-) <-> 4-oxobutanoate + H2O + NAD(+)  (intracellular)
   Genes: gabD

3. 3,4-dihydroxyphenylethyleneglycol:NAD+ oxidoreductase, EC 1.1.1.1
   3,4-dihydroxyphenylethyleneglycol + NAD(+) <-> H(+) + NADH(2-) + 3,4-dihydroxymandelaldehyde  (intracellular)
   Genes: frmA or adhE or adhP or yiaY

4. L-tyrosine:2-oxoglutarate aminotransferase, EC 2.6.1.1, 2.6.1.5, 2.6.1.57, 2.6.1.9
   2-oxoglutarate + L-tyrosine zwitterion <-> 3-(4-hydroxyphenyl)pyruvate + L-glutamate  (intracellular)
   Genes: aspC or hisC or tyrB

5. L-Tyrosine:oxygen oxidoreductase (deaminating), EC 1.4.3.2
   H(+) + H2O + dioxygen + L-tyrosine zwitterion <-> H(+) + NH4(+) + 3-(4-hydroxyphenyl)pyruvate + hydrogen peroxide  (intracellular)
   Genes: aspC or hisC or tyrB

6. L-tyrosine:pyruvate aminotransferase, EC 2.6.1.58
   pyruvate + L-tyrosine zwitterion <-> 3-(4-hydroxyphenyl)pyruvate + L-alanine zwitterion  (intracellular)
   Genes: aspC or hisC or tyrB

7. Tyramine:oxygen oxidoreductase(deaminating)(flavin-containing), EC 1.4.3.21, 1.4.3.22, 1.4.3.4, 1.4.3.6, 1.4.9.2
   H2O + dioxygen + tyramine <-> NH4(+) + hydrogen peroxide + (4-hydroxyphenyl)acetaldehyde  (intracellular)
   Genes: tynA

8. 4-(2-Aminoethyl)-1,2-benzenediol:oxygen oxidoreductase(deaminating)(flavin-containing), EC 1.4.3.21, 1.4.3.4, 1.4.3.6, 1.4.9.2
   H2O + dopamine + dioxygen <-> 3,4-dihydroxyphenylacetaldehyde + NH4(+) + hydrogen peroxide  (intracellular)
   Genes: tynA

Genes: gabD, frmA, adhE, adhP, yiaY, aspC, hisC, tyrB, tynA